# Adenine and Adenosine Salvage II (PW686828)

Organism: Enterobacter cancerogenus ATCC 35316
Category: Metabolic
Propagated by homology from PW002071

## Description
The salvage of adenine begins with adenine being transporter into the cytosol through a adeP hydrogen symporter. Once in the cytosol adenine is degraded by reacting with a ribose-1-phosphate through an adenosine phosphorylase resulting in the release of a phosphate and adenosine. Adenosine is then deaminated by reacting with water, a hydrogen ion and an adenosine deaminase resulting in the release of an ammonium and a inosine . Inosine can then be phosphorylated through an ATP driven inosine kinase resulting in the release of an ADP, a hydrogen ion and a IMP